A KEGG organism pathway
Organism: Blattabacterium sp. (Blattella germanica) Bge (Prokaryotes > Bacteria > Bacteroidota > Blattabacterium)
Derived from the reference map by orthology, which does not show that the pathway is active here.

## Reactions
1-Acyl-sn-glycerol 3-phosphate => Phosphatidate. Phosphatidate + CoA <=> 1-Acyl-sn-glycerol 3-phosphate + Acyl-CoA (R02241, EC 2.3.1.51). Catalysed by 1-acyl-sn-glycerol-3-phosphate acyltransferase: BLBBGE_508.
Glycerol => sn-Glycerol 3-phosphate. ATP + Glycerol <=> ADP + sn-Glycerol 3-phosphate (R00847, EC 2.7.1.30). Catalysed by glycerol kinase: glpK (BLBBGE_459).

The pathway described above: Glycerolipid metabolism - Blattabacterium sp. (Blattella germanica) Bge
KEGG pathway bbl00561
Class: Metabolism > Lipid metabolism
